TCA cycle VI (Helicobacter) in an organism or community that the file does not name
Subsystem of bsubtilis (hollowjellyfish0405/GEM-Analysis-gapseq-AlphaGEM-Zebrafish), a genome-scale metabolic model of an organism or community that the file does not name. It holds 28 reactions and 11 genes.

- O2 + L-Malate => H2O2 + Oxaloacetate in the cytosol. (S)-Malate:oxygen oxidoreductase (EC 1.1.5.4, 1.1.3.3), no gene assigned. KEGG R00360; MetaNetX MNXR101715.
- H2O + Acetyl-CoA + Oxaloacetate => H+ + CoA + Citrate in the cytosol. acetyl-CoA:oxaloacetate C-acetyltransferase (thioester-hydrolysing) (EC 2.3.3.3, 2.3.3.16, 2.3.3.1, 4.1.3.7), encoded by sp_O34399_O34399 or sp_P39119_P39119 or sp_P39120_P39120 or sp_P45858_P45858. KEGG R00351; MetaNetX MNXR96920.
- Citrate <=> Isocitrate in the cytosol. citrate hydroxymutase (EC 4.2.1.3, 4.2.1.4), no gene assigned. KEGG R01324; MetaNetX MNXR95384.
- NADP + Isocitrate => CO2 + 2-Oxoglutarate + NADPH in the cytosol. Isocitrate:NADP+ oxidoreductase (decarboxylating) (EC 1.1.1.42), encoded by sp_P39126_P39126. KEGG R00267; MetaNetX MNXR100781.
- H+ + CO2 + Succinyl-CoA + 2 Reducedferredoxin <=> 2-Oxoglutarate + CoA + 2 Oxidizedferredoxin in the cytosol. 2-oxoglutarate synthase (EC 1.2.7.3, 1.2.7.9), no gene assigned.
- NADP + Isocitrate <=> H+ + NADPH + Oxalosuccinate in the cytosol. Isocitrate:NADP+ oxidoreductase (decarboxylating) (EC 1.1.1.42), encoded by sp_P39126_P39126. KEGG R01899; MetaNetX MNXR105340.
- H+ + Oxalosuccinate => CO2 + 2-Oxoglutarate in the cytosol. oxalosuccinate carboxy-lyase (2-oxoglutarate-forming) (EC 1.1.1.42), encoded by sp_P39126_P39126. KEGG R00268; MetaNetX MNXR105305.
- NADP + D-threo-Isocitric acid <=> H+ + NADPH + Oxalosuccinate in the cytosol. Isocitrate:NADP+ oxidoreductase (EC 1.1.1.42), encoded by sp_P39126_P39126.
- NADP + D-erythro-Isocitric acid <=> H+ + NADPH + Oxalosuccinate in the cytosol. Isocitrate:NADP+ oxidoreductase (EC 1.1.1.42), encoded by sp_P39126_P39126.
- Isocitrate <=> H2O + cis-Aconitate in the cytosol. isocitrate hydro-lyase (cis-aconitate-forming) (EC 4.2.1.3, 4.2.1.4), no gene assigned. KEGG R01900; MetaNetX MNXR95387.
- Citrate <=> H2O + cis-Aconitate in the cytosol. citrate hydro-lyase (cis-aconitate-forming) (EC 4.2.1.3, 4.2.1.4), no gene assigned. KEGG R01325; MetaNetX MNXR95386.
- D-threo-Isocitric acid <=> H2O + cis-Aconitate in the cytosol. isocitrate hydro-lyase (cis-aconitate-forming) (EC 4.2.1.3, 4.2.1.4), no gene assigned.
- D-erythro-Isocitric acid <=> H2O + cis-Aconitate in the cytosol. isocitrate hydro-lyase (cis-aconitate-forming) (EC 4.2.1.3, 4.2.1.4), no gene assigned.
- Citrate <=> D-threo-Isocitric acid in the cytosol. citrate hydroxymutase (EC 4.2.1.3, 4.2.1.4), no gene assigned.
- NADP + D-threo-Isocitric acid => CO2 + 2-Oxoglutarate + NADPH in the cytosol. Isocitrate:NADP+ oxidoreductase (decarboxylating) (EC 1.1.1.42), encoded by sp_P39126_P39126.
- Citrate <=> D-erythro-Isocitric acid in the cytosol. citrate hydroxymutase (EC 4.2.1.3, 4.2.1.4), no gene assigned.
- NADP + D-erythro-Isocitric acid => CO2 + 2-Oxoglutarate + NADPH in the cytosol. Isocitrate:NADP+ oxidoreductase (decarboxylating) (EC 1.1.1.42), encoded by sp_P39126_P39126.
- Succinyl-CoA + Acetoacetate <=> Acetoacetyl-CoA + Succinate in the cytosol. succinyl-CoA:acetoacetate CoA-transferase (EC 2.8.3.5), encoded by sp_P42315_P42315 and sp_P42316_P42316. KEGG R00410; MetaNetX MNXR102148.
- Succinate + Ubiquinone-8 => Fumarate + Ubiquinol-8 in the cytosol. fumarate reductase complex (i.e. FRD, involved in anaerobic respiration, repressed in aerobic respiration) (EC 1.3.5.1), encoded by sp_P08065_P08065 or sp_P08066_P08066.
- L-Malate <=> H2O + Fumarate in the cytosol. (S)-malate hydro-lyase (fumarate-forming) (EC 4.2.1.2), encoded by sp_P07343_P07343 or sp_P26899_P26899. KEGG R01082; MetaNetX MNXR99705.
- Fumarate + Menaquinol 8 => Succinate + Menaquinone 8 in the cytosol. fumarate reductase (EC 1.3.5.1), no gene assigned.
- Succinate + Ubiquinone-6 => Fumarate + Ubiquinol-6 in the cytosol. Succinic dehydrogenase (EC 1.3.5.1), encoded by sp_P08065_P08065 or sp_P08066_P08066.
- Fumarate + 2-Demethylmenaquinol 8 => Succinate + 2-Demethylmenaquinone 8 in the cytosol. fumarate reductase (EC 1.3.5.1), no gene assigned.
- Fumarate [cytosol] + mql7 [extracellular space] <=> Succinate [cytosol] + Menaquinone 7 [extracellular space]. succinate dehydrogenase (menaquinol 7:0 proton) (EC 1.3.5.1), no gene assigned.
- Fumarate [cytosol] + methymenaquinol 7 [extracellular space] => Succinate [cytosol] + methylmenaquinone 7 [extracellular space]. succinate dehydrogenase (methylmenaquinol 7: 0proton) (EC 1.3.5.1), no gene assigned.
- L-Malate + Menaquinone 8 => Oxaloacetate + Menaquinol 8 in the cytosol. Malate dehydrogenase (menaquinone 8 as acceptor) (EC 1.1.5.4, 1.1.3.3), no gene assigned.
- L-Malate + Ubiquinone-8 => Oxaloacetate + Ubiquinol-8 in the cytosol. FAD-dependent malate dehydrogenase (EC 1.1.5.4, 1.1.3.3), no gene assigned.
- L-Malate + Menaquinone6 => Oxaloacetate + Menaquinol6 in the cytosol. MDH4 (EC 1.1.5.4, 1.1.3.3), no gene assigned.

Genes: sp_P39126_P39126, sp_O34399_O34399, sp_P39119_P39119, sp_P39120_P39120, sp_P45858_P45858, sp_P42315_P42315, sp_P42316_P42316, sp_P07343_P07343, sp_P26899_P26899, sp_P08065_P08065, sp_P08066_P08066